One subsystem of AGORA2 Escherichia coli KTE199, a genome-scale metabolic model of Escherichia coli KTE199, version 2.01: 583 reactions and 113 genes.

1. Demand for ATP, Cytosolic
   ATP + H2O -> ADP + H+ + phosphate  (cytosol)

2. DNA replication
   -> DNA replication  (cytosol)
   Genes: unknown genes and (A159_RS15725 or WP_001281220.1) and A159_RS20865 and A159_RS06915 and (A159_RS07420 or WP_000059111.1) and unknown genes and A159_RS11115 and A159_RS01425 and (WP_001295576.1 or A159_RS18665) and A159_RS11190 and (A159_RS10950 or WP_000918827.1) and A159_RS07425 and A159_RS00675 and unknown gene and A159_RS06275 and (WP_000290834.1 or A159_RS05575 or A159_RS24225) and A159_RS14905 and A159_RS02795 and unknown gene and (A159_RS07435 or WP_000072067.1)

3. Protein biosynthesis
   -> Protein biosynthesis  (cytosol)
   Genes: unknown gene and A159_RS09895 and A159_RS09855 and A159_RS02870 and A159_RS09885 and A159_RS09740 and A159_RS09860 and A159_RS09815 and (A159_RS12300 or A159_RS05245) and A159_RS22305 and A159_RS09890 and A159_RS09795 and A159_RS09850 and A159_RS08585 and A159_RS04885 and A159_RS09790 and A159_RS09780 and A159_RS22300 and A159_RS21285 and A159_RS09735 and unknown gene and A159_RS01145 and A159_RS20085 and (A159_RS02290 or A159_RS06270) and A159_RS22315 and A159_RS00665 and A159_RS07415 and A159_RS03575 and unknown gene and A159_RS08580 and A159_RS13450 and A159_RS04870 and A159_RS13725 and A159_RS05955 and A159_RS22710 and A159_RS10195 and unknown gene and A159_RS09905 and A159_RS04600 and A159_RS14430 and (WP_000004443.1 or A159_RS09940) and A159_RS05965 and A159_RS16320 and A159_RS08185 and A159_RS17635 and A159_RS19915 and A159_RS09770 and A159_RS20815 and A159_RS02775 and A159_RS10495 and A159_RS09820 and A159_RS04875 and A159_RS09840 and A159_RS09870 and A159_RS09865 and A159_RS13710 and A159_RS05960 and A159_RS09550 and A159_RS09845 and A159_RS03565 and A159_RS09810 and A159_RS22320 and A159_RS22310 and A159_RS09775 and (A159_RS02295 or A159_RS09880) and A159_RS08190 and A159_RS10390 and A159_RS09785 and A159_RS09800 and A159_RS10955 and A159_RS10200 and A159_RS10395 and A159_RS14960 and A159_RS09825 and A159_RS09830 and A159_RS09835 and A159_RS09805

4. RNA transcription
   -> RNA transcription  (cytosol)
   Genes: unknown gene and A159_RS13910 and A159_RS05945 and unknown genes and A159_RS13720 and A159_RS09900 and A159_RS15265 and A159_RS11000 and (A159_RS10475 or WP_001031055.1) and (WP_000239730.1 or A159_RS07410) and (A159_RS10945 or WP_000437371.1) and A159_RS05950

Boundary reactions, cytosol, leaves the system: 4-Hydroxy-benzyl alcohol; 5-deoxyribose; 5-Methylthio-D-ribose; S-Adenosyl-4-methylthio-2-oxobutanoate; glycolaldehyde; Hydroquinone; Sodium; Biotin; 5-Deoxyadenosine; glycine betaine; KDO(2)-lipid IV(A) with laurate; [ThiS protein].

Boundary reactions, cytosol, both ways: 4,5-dihydroxy-2,3-pentanedione; Produced biomass; 5,6-Dimethylbenzimidazole; Sulfur; Thiocarboxy-[ThiS protein].

Boundary reactions, extracellular space, both ways: 1,5-Diaminopentane; 1-hydroxy S-ibuprofen; 1-hydroxy S-ibuprofen-glucuronide; 1-OH-midazolam-glucuronide; 1-OH-midazolam; 2-Dehydro-3-deoxy-D-gluconate; 2-Demethylmenaquinone 8; 2-hydroxy-atorvastatin-acid / ortho-hydroxy-atorvastatin acid; 2-hydroxy-atorvastatin-acyl-glucuronide; 2-hydroxy-atorvastatin-lactone / ortho-hydroxy-atorvastatin lactone; 2-hydroxy-atorvastatin-lactone-glucuronide; 2-hydroxy-S-ibuprofen; 2-hydroxy S-ibuprofen-glucuronide; 2-Oxobutanoate; 2-Hydroxycarbamazepine; 2-Hydroxy Carbamazepine Glucuronide; 2-Hydroxymetronidazole; 2-Hydroxymetronidazole Glucuronide; L-dopa; 3-hydroxy S-ibuprofen; 3-hydroxy S-ibuprofen-glucuronide; 3-methoxy-acetaminophen; 3-Hydroxycarbamazepine; 3-Hydroxy Carbamazepine Glucuronide; 3-Hydroxydesloratadine; 3-Hydroxydesloratadine Glucuronide; 3-Hydroxy N-Desethylamiodarone (3-Hydroxy_MDEA) (M8); 3-Hydroxy N-Desethylamiodarone Glucuronide (3-Hydroxy_MDEA_Glc) (M15); 3-Hydroxymorphinan; 3-Hydroxymorphinan O-Glucuronide; 4-Aminobutanoate; 4-Aminobenzoate; 4-Dehydroxytempol; 4-Dehydroxytempol 1-O-Glucuronide; 4-OH-midazolam-glucuronide; (4-hydroxyphenyl)acetaldehyde; 4-Hydroxydiclofenac; 4-Hydroxydiclofenac Glucuronide; 4-Hydroxybenzyl Ketoprofen; 4-Hydroxybenzyl Ketoprofen Glucuronide; 4-Hydroxy Levamisole (M1); 4-Hydroxy Levamisole Glucuronide; 4-Hydroxymethamphetamine; 4-Hydroxymethamphetamine Glucuronide; 4-Hydroxypropanolol; 4-Hydroxypropranolol Glucuronide; 4-Hydroxytriazolam; 4-Hydroxy Triazolam Glucuronide; 4-Hydroxyvoriconazole; 4-Hydroxyvoriconazole Glucuronide; 4-OH-midazolam; 5-Aminosalicylic Acid (Mesalamine); 5-Fluorouracil; 5-Methyltetrahydrofolate; 5-Hydroxy-Sulfapyridine; 5-Hydroxy-Sulfapyridine-O-Glucuronide; 5-hydroxy-fluvastatin; 5-hydroxy-fluvastatin-glucuronide; 6-beta-OH-gliclazide; 6-beta-OH-gliclazide-glucuronide; 6-hydroxy-fluvastatin; 6-hydroxy-fluvastatin-glucuronide; 7-Aminoclonazepam; 7-beta-OH-gliclazide; 7-beta-OH-gliclazide-glucuronide; 7-Dehydrochenodeoxycholate; 3alpha,12alpha-Dihydroxy-7-oxo-5beta-cholanate; 7-hydroxy-Efavirenz; 7-hydroxy-Efavirenz Glucuronide; 8,14-Dihydroxyefavirenz; 8,14-Dihydroxyefavirenz Glucuronide; 8-hydroxy-Efavirenz; 8-hydroxy-Efavirenz Glucuronide; chenodeoxycholate; L-cysteate(1-); N-Hydroxylated Phenacetin; N-Hydroxylated Phenacetin Glucuronide; R-6-Hydroxywarfarin; R-6-Hydroxywarfarin Glucuronate; R-7-Hydroxywarfarin; R-7-Hydroxy Warfarin Glucuronate; R-8-Hydroxywarfarin; R-8-Hydroxywarfarin Glucuronate; S-4-Hydroxywarfarin; S-4-Hydroxywarfarin Glucuronate; S-6-Hydroxywarfarin; S-6-Hydroxywarfarin Glucuronate; Acetate; N-Acetyl-5-Aminosalicylic Acid; Acetyl 4-Aminobenzoylglycine; Acetyl 4-Aminobenzoylglycine Glucuronide; Acetoacetate; Acetaldehyde; N-acetyl-D-glucosamine; N-Acetylisoniazid; acetaminophen/ paracetamol; Acetaminophen Glucuronide; Acetaminophen glucuronide; Adenosine; Adenosylcobalamin; 2-Oxoglutarate; D-alanine; L-alanine; L-alanyl-L-aspartate; L-alanyl-L-glutamine; L-alanyl-L-glutamate; L-alanylglycine; L-alanyl-L-histidine; L-alanyl-L-leucine; L-alanyl-L-threonine; Allantoin; 4-Hydroxyalprazolam; 4-Hydroxyalprazolam Glucuronide; Alpha-Hydroxyalprazolam; Alpha-Hydroxyalprazolam Glucuronide; Desmethylalfentanil (AM14); Desmethylalfentanil Glucuronide (AM14 Glucuronide); AM1c (cyclosporine); AM1c-glucuronide (cyclosporine); N-(4-Hydroxyphenyl)Propanamide (AM5); N-(4-Hydroxyphenyl)Propanamide Glucuronide (AM5 Glucuronide); Desmethylnoralfentanil (AM6); Desmethylnoralfentanil Glucuronide (AM6 Glucuronide); Amiodarone; Carboxylamiodarone (M12); Carboxylamiodarone Glucuronide (M19); Amiodarone Glucuronide (M16); 4-Aminobenzoylglycine; 4-Aminobenzoylglycine Glucuronide; Oxidation Product Of M3 M6; Amantadine M6 Glucuronide; 7-Amino Nitrozepam; L-arabinose; Arbutin; L-arginine; L-asparagine; arsenite; arsenate; L-aspartate; atorvastatin-acid; atorvastatin-acyl-glucuronide / G2; atorvastatin-ether-glucuronide -G1; atorvastatin-lactone; atorvastatin-lactone-ether-glucuronide / G3; (Bis-(P-Hydroxyphenyl)-Pyridyl-2-Methane; Bis-(P-Hydroxy-Phenyl)-Pyridyl-2-Methane Glucuronide; BILR 355; BILR M10; BILR M12; BILR M14.

Boundary reactions, extracellular space, both ways: BILR M15; BILR M16; BILR M7; Bosentan; Bosentan Glucuronide; Biotin; Butyrate; butanesulfonate; benzoate; Benzoic Acid Glucuronide; Benzamide; calcium(2+); S-carboxy ibuprofen; S-carboxy ibuprofen glucuronide; Cob(I)alamin; Cob(II)alamin; Carbamazepine; Carbamazepine Glucuronide; Cadmium; CD6168; CD6168 Glucuronide; cellobiose; L-cysteinylglycine; Chloramphenicol; Chloramphenicol 3-Glucuronide; Choline; Cholate; Citrate; Chloride; Celecoxib; Carboxycelecoxib; Carboxycelecoxib Glucuronide; Celecoxib Glucuronide; Clopidogrel Carboxylic Acid; Clopidogrel Acyl-Beta-D-Glucuronide; Carbon dioxide; Co2+; L-Carnitine; cerivastatin-M1; cerivastatin-M23; cytosine; crotonobetaine; Cu2+; cerivastatin-M1-glucuronide; cerivastatin-M23-glucuronide; Cyanate; Cytidine; Clonazepam; Deaminated Amiodarone (M5); Deaminated Amiodarone Glucuronide (M14); 2-deoxyadenosine; Diclofenac; Diclofenac Acyl Glucuronide; deoxycholic acid; Deoxycytidine; Di-N-Desethylamiodarone (DDEA); Di-N-Desethylamiodarone Glucuronide Conjugate (DDEA_Glc); Desmethylastemizole; Desmethylastemozole Glucuronide; Gemcitabine; 2,2-Difluorodeoxyuridine; glycochenodeoxycholate; Deoxyguanosine; 5,6-Dihydro-5-fluorouracil; 2,3-dihydroxicinnamic acid; 3-(2,3-Dihydroxyphenyl)propanoate; Digoxin; Digoxin 16-Glucuronide; Deoxyinosine; Deleobuvir; Deleobuvir Glucuronide; Dimethylamine; Dimethyl sulfide; Dimethyl sulfoxide; 5-O-Desmethyl Donepezil; 6-O-Desmethyldonepezil; Donepezil Metabolite M11; Donepezil Metabolite M12; Donepezil Metabolite M13; Donepezil Metabolite M14; Donepezil Metabolite M9; Etravarine Dihydroxylated (M4, M5, M6); Etravarine Dihydroxylated Glucuronide; Dihydroxyvoriconazole; Dihydroxyvoriconazole Glucuronide; Dopamine; 2-deoxy-D-ribose; Deoxyuridine; Dextrorphan; Dextrorphan O-Glucuronide; Efavirenz; Efavirenz Glucuronide; Eltrombopag; Eltrombopag Glucuronide (M2); Eltrombopag M3 (Glucuronide Conjugate); Eltrombopag M4 (Glucuronide Conjugate); Estradiol c; 17beta-estradiol 3-glucosiduronic acid; Estriol c; 16-Glucuronide-estriol; Estrone cytosol; estrone 3-glucosiduronic acid; Ethanolamine; ethanesulfonate; Ethanol; Ezetimibe; Ezetimibe Glucuronide; formaldehyde; 5-Fluorocytosine; Fe2+; Fe3+; Ferrichrome; Folate; Formate; D-Fructose; D-Fructuronate; L-Fucose 1-phosphate; Fumarate; fluvastatin; fluvstatin-glucuronide; des-isopropyl-dihydro-fluvastatin-tetranor; des-isopropyl-dihydro-fluvastatin-tetranor-glucuronide; D-Glucose 6-phosphate; D-Galactose; D-Galactarate; D-Galactonate; galactitol; D-Galacturonate; D-Glucosamine; gamma-butyrobetaine; glycocholate; glucuronide-conjugate of 3-methoxy-acetaminophen; D-glucose; D-gluconate; D-glucarate(2-); D-glucuronate; L-glutamine; Galantamine; Galantamine Glucuronide; L-glutamate; Glycine; Glycyl-L-asparagine; Glycyl-L-aspartate; glycine betaine; Glycerol; Glycerol 3-phosphate; glycolate; Gly-Cys; Glycyl-L-glutamine; Glycyl-L-glutamate.

Boundary reactions, extracellular space, both ways: Glycylleucine; Glycyl-L-methionine; Glycylphenylalanine; Glycylproline; Glycyl-L-tyrosine; Gemfibrozil; Gemfibrozil 1-O-Beta-Glucuronide; Gemfibrozil M1 (4-Ring Hydroxylated Metabolite); Gemfibrozil M2 (Benzyl Alcohol Metabolite); Gemfibrozil M3 (Benzoic Acid Metabolite); M3 Glucuronide; M2 Glucuronide; M1 Glucuronide; Guanosine; glucuronide-thiomethyl-acetaminophen conjugate; proton; Hydrogen; Water; Hexadecanoate (n-C16:0); hexanesulfonate; Hg2+; L-histidine; Hesperetin; Hesperetin 3,7-Diglucuronide; Hesperetin 3-O-Glucuronide (Aglycone Of Hesperidin); Hesperetin 3-O-Sulfate; Hesperetin 3-O-Glucuronide 7-Sulfate; Hesperetin 7-O-Glucuronide (Aglycone Of Hesperidin); Hesperetin 7-O-Sulfate; Hesperetin 7-O-Glucuronide 3-Sulfate; Hypoxanthine; ibuprofen-S; ibuprofen acyl glucuronide; L-Idonate; L-isoleucine; Indomethacin; Indomethacin Glucuronide; indole-3-acetate; Indole; Inosine; Indinavir; Indanyl Glucuronide M1; Isethionic acid; Isoniazid; Isosorbide 5-Mononitrate; Isosorbide 5-Mononitrate 2-Beta-D-Glucuronide; potassium; Ketoprofen (2-(3-Benzoylphenyl)Propionic Acid); Ketoprofen Glucuronide; D-lactate; L-lactate; Lactulose; Lactose; L-leucine; Losartan-E3174/ losartan-M6; Losartan; Losartan-N1-glucuronide; Losartan-M4 (glucuronide derivative); Losartan-N2-glucuronide / Losartan-M7; L-lysine; L-malate; Maltose; Maltohexaose; maltotriose; D-Mannose; D-Mannose 6-phosphate; mannotriose (beta-1,4); Midazolam; Midazolam Glucuronide; Midazolam-Glucuronide; Melibiose; methanol; D-Methionine; L-methionine; L-methionyl-L-alanine; L-methionine-R-sulfoxide; L-Methionine Sulfoxide; magnesium; Misonidazole; Misonidazole Glucuronide; Mn2+; D-Mannitol; 3-(n-Morpholino)Propanesulfonic Acid; Menaquinone 7; Menaquinone 8; Morphine; Morphine 3-Glucuronide; Morphine 6-Glucuronide; methanesulfonate; Metronidazole; Metronidazole Beta-D-Glucuronide; Sodium; Nicotinate; Nicotinamide; Nitrosochloramphenicol; Ammonium; NMN; Nitrite; Nitrate; Nisoldipine (M5); Nisoldipine (M5) Glucuronide; Norverapamil; Norverapamil Glucuronide; Nitrazepam, Benzalin, Neozepam; O2; octadecanoate (n-C18:0); O-Desmethylepigalantamine; O-Desmethylepigalantamine Glucuronide; O-Desmethylgalantamine; O-Desmethylgalantamine Glucuronide; Etravarine Monohydroxylated (M1, M2, M3); Etravarine Monohydroxylated Glucuronide (M7); P-Hydroxyphenobarbital; Phenobarbital O-Glucuronide; Ornithine; oxalate(2-); phenylacetate; Lead; p-Cresol; L-phenylalanine; Protoheme; p-hydroxyphenylpropionic acid; 3-(3-Hydroxyphenyl)Propionate Glucuronide; Phenacetin Glucuronide; hydrogenphosphate; Pimelate; (R)-Pantothenate; Propionate; Diphosphate; Phenylpropanoate; L-proline; Probenecid; Probenecid Acyl Beta-D-Glucuronide; Prontosil; Prontosil Glucuronide; Propranolol; Propranolol Glucuronide; Paroxetine Mi; Paroxetine Mii; Paroxetine Mii Glucuronide; Paroxetine Mi Glucuronide; Putrescine; pitavastatin; pitavastatin-glucuronide; pravastatin; pravastatin glucuronide; Pyridoxamine; Pyridoxal; Pyridoxine; R406.

Boundary reactions, extracellular space, both ways: Lactam N-Glucuronide Of R406; R529; Glucuronide R529; R788 (Fostamatinib); Regorafenib; regorafenib-N-ß-glucuronide; Repaglinide; Repaglinide Acyl-Beta-D-Glucuronide; D-ribose; Riboflavin; L-Rhamnose; SKF 104557 (N-Despropyl Ropinirole); SKF 104557 Carbamyl Glucuronide; SKF 96990; SKF 96990 Glucuronide; Hydroxy Ropinirole; SKF 89124 Glucuronide; rosuvastatin; rosuvastatin-glucuronide; Salicin; Sb-611855 (Intermediate Of M3); Sb_Y (Intermediate Of M4); D-glucitol; SCH 488128; SCH 57871; SCH 57871 Glucuronide; selenate; selenite; D-serine; L-serine; Nw 1689 (N-Dealkylated Safinamide); Nw 1689 Acyl Glucuronide; Sulfathiazole; Sulfathiazole Glucuronide; Siroheme; simvastatin-acyl-glucuronide; 2-Sulfamoylacetylphenol; 2-Sulfamoylacetylphenol Glucuronide; simvastatin dihydroxy acid form; SN-38; SN38 glucuronide; sulfate; Spermidine; Sulfinpyrazone; Sulfinpyrazone Glucuronide; Sulfinpyrazone Sulfone; Sulfinpyrazone Sulfone Glucuronide; Sitagliptin; Sitagliptin M3 (Ether Glucuronide Conjugate Of A Hydroxylated Derivative); Sitagliptin M4 (N-Carbomyl Glucuronide Conjugate); Succinate; Sucrose; sulfoacetate; D-Tagaturonate; N-(2-Methyl-3-Chlorophenyl)-Anthranilic Acid; Taurine; taurocholate; taurochenodeoxycholate; Taurodeoxycholic acid; Troglitazone; Troglitazone Glucuronide; 5,6,7,8-Tetrahydrofolate; Thiamin; L-threonine; thiomethyl-sulphoxide-conjugate-acetaminophen; Thymidine; Tolfenamic Acid; Tolfenamic Acid 1A; Tolfenamic Acid 1B; Tolfenamic Acid 1X; Tolfenamic Acid 2; Tolfenamic Acid 2A; Tolfenamic Acid 3; Tolfenamic Acid 4; N-(2-Hydroxymethyl-3-Chlorophenyl)-Anthranilic Acid; N-(2-Hydroxymethyl-3-Chloro-4-Hydroxyphenyl)-Anthranilic Acid; N-(2-Formyl-3-Chlorophenyl) Anthranilic Acid; N-(2-Methyl-3- Chloro-4-Hydroxyphenyl)-Anthranilic Acid; Tolfenamic Acid M4A; N-(2-Methyl-3-Chloro-5-Hydroxyphenyl)-Anthranilic Acid; Tolfenamic Acid M5A; Tolfenamic Acid M5B; N-(2-Carboxy-3-Chlorophenyl)-Anthranilic Acid; N-(2-Methyl-3-Chloro-4-Metoxyphenyl)-Anthranilic Acid; Telmisartan; Telmisartan Glucuronide; trimethylamine; thiomethyl-conjugate-acetaminophen; Trimethylamine N-oxide; Tolcapone; Tolcapone N-Acetyl Amino Metabolite; Tolcapone N-Acetyl Amino Glucuronide; Tolcapone Amine Derivative; Tolcapone Amine Glucuronide; Tolcapone 3-Beta-D-Glucuronide; Tempol 1-O-Glucuronide And 4-O-Glucoside; Tempol 4-O-Glucoside; Tempol 4-O-Glucuronide; Tempol Hydroxylamine; Trehalose; L-tryptophan; thiomethyl-sulphoxide-acetaminophen-glucuronide; thiosulfate(2-); tetradecanoate (n-C14:0); L-tyrosine; uracil; Uridine; L-valine; Xanthine; xanthosine; aldehydo-D-xylose; Zinc.

Subsystem: Exchange/demand reaction